One subsystem of Generated by homology with MetaCyc database (JunGeng/Microbiota-D3), a genome-scale metabolic model of Bacteroides uniformis ATCC 8492: 6 reactions and 8 genes.

- L-aspartate 4-semialdehyde + pyruvate → (2S,4S)-4-hydroxy-2,3,4,5-tetrahydrodipicolinate + H+ + H2O in the system. 4-hydroxy-tetrahydrodipicolinate synthase (EC 4.3.3.7), encoded by dapA. PMID 20503968.
- L,L-diaminopimelate ⇌ meso-diaminopimelate in the system. diaminopimelate epimerase (EC 5.1.1.7), encoded by dapF.
- meso-diaminopimelate + H+ → CO2 + L-lysine in the system. diaminopimelate decarboxylase (EC 4.1.1.20), encoded by lysA.
- ATP + L-aspartate → ADP + L-aspartyl-4-phosphate in the system. aspartate kinase;aspartokinase (EC 2.7.2.4), encoded by thrA or QWU49_RS16960 or QWU49_RS01990.
- L-aspartate 4-semialdehyde + NADP+ + phosphate ⇌ L-aspartyl-4-phosphate + NADPH + H+ in the system. aspartate semialdehyde dehydrogenase;aspartate-beta-semialdehyde dehydrogenase;aspartate-semialdehyde dehydrogenase (EC 1.2.1.11), encoded by QWU49_RS02585.
- 2-oxoglutarate + L,L-diaminopimelate ⇌ (S)-2,3,4,5-tetrahydrodipicolinate + L-glutamate + H+ + H2O in the system. L,L-diaminopimelate aminotransferase (EC 2.6.1.83), encoded by QWU49_RS15875.

Subsystem: L-lysine biosynthesis VI